Histidine metabolism in Desulfosporosinus youngiae
Subsystem of 339862.0 (lanl/friendlyNets), a genome-scale metabolic model of Desulfosporosinus youngiae. It holds 15 reactions and 21 genes.
The model file names no subsystems; reactions are grouped by the subsystem or pathway that their identifiers have in BiGG, VMH, KEGG or MetaCyc, so a group may be only a fragment of its pathway.

- L-histidinol-phosphate + 2-Oxoglutarate <=> imidazole acetol-phosphate + L-Glutamate in the cytosol. 5-Amino-2-oxopentanoate:2-oxoglutarate aminotransferase (EC 2.6.1.9), encoded by EHQ87840.1 or EHQ90962.1.
- L-Glutamate + 5-Formiminotetrahydrofolate <=> Tetrahydrofolate + N-Formimino-L-glutamate in the cytosol. 5-Formiminotetrahydrofolate:L-glutamate N-formiminotransferase (EC 2.1.2.5), encoded by EHQ90948.1 or EHQ91728.1 or EHQ90948.1 or EHQ91728.1.
- ATP + PRPP => Phosphoribosyl-ATP + PPi + H+ in the cytosol. 1-(5-phospho-D-ribosyl)-ATP:diphosphate phospho-alpha-D-ribosyl-transferase (EC 2.4.2.17), encoded by EHQ87838.1 or EHQ87828.1.
- H2O + Phosphoribosyl-ATP => PPi + 2 H+ + Phosphoribosyl-AMP in the cytosol. Phosphoribosyl-ATP pyrophosphohydrolase (EC 3.6.1.31), encoded by EHQ87845.1.
- Phosphoribosyl-AMP + H2O <=> phosphoribosylformiminoaicar-phosphate in the cytosol. 1-(5-phospho-D-ribosyl)-AMP 1,6-hydrolase (EC 3.5.4.19), encoded by EHQ87845.1.
- H+ + phosphoribosylformiminoaicar-phosphate <=> phosphoribulosylformimino-AICAR-phosphate in the cytosol. N-(5'-Phospho-D-ribosylformimino)-5-amino-1- (5''-phospho-D-ribosyl)-4-imidazolecarboxamide ketol-isomerase (EC 5.3.1.16), encoded by EHQ87843.1.
- L-Glutamine + phosphoribulosylformimino-AICAR-phosphate => D-erythro-imidazol-glycerol-phosphate + L-Glutamate + 2 H+ + AICAR in the cytosol. Imidazole-glycerol-3-phosphate synthase (EC 2.4.2.-, 4.1.3.-, 4.3.2.10), encoded by EHQ87842.1 or EHQ87844.1.
- D-erythro-imidazol-glycerol-phosphate => H2O + imidazole acetol-phosphate in the cytosol. D-erythro-1-(Imidazol-4-yl)glycerol 3-phosphate hydro-lyase (EC 4.2.1.19), encoded by EHQ87841.1.
- H2O + L-histidinol-phosphate => L-Histidinol + Phosphate in the cytosol. L-Histidinol-phosphate phosphohydrolase (EC 3.1.3.15), encoded by EHQ91570.1.
- NAD + L-Histidinol <=> L-Histidinal + NADH + H+ in the cytosol. L-Histidinol:NAD+ oxidoreductase (EC 1.1.1.23), encoded by EHQ87839.1.
- H2O + NAD + L-Histidinal => NADH + 2 H+ + L-Histidine in the cytosol. L-Histidinal:NAD+ oxidoreductase (EC 1.1.1.23), encoded by EHQ87839.1.
- L-Histidine => Urocanate + NH3 in the cytosol. L-histidine ammonia-lyase (urocanate-forming) (EC 4.3.1.3), encoded by EHQ91062.1 or EHQ88615.1.
- H+ + 4-Imidazolone-5-propanoate <=> H2O + Urocanate in the cytosol. 4,5-Dihydro-4-oxo-5-imidazolepropanoate hydro-lyase (EC 4.2.1.49), encoded by EHQ91764.1 or EHQ90949.1.
- 4-Imidazolone-5-propanoate + H2O + H+ => N-Formimino-L-glutamate in the cytosol. 4-imidazolone-5-propanoate amidohydrolase (EC 3.5.2.7), encoded by EHQ91763.1 or EHQ90947.1.
- Imidazole acetaldehyde + H2O + NAD => 4-Imidazoleacetate + NADH + 2 H+ in the cytosol. Imidazole acetaldehyde:NAD+ oxidoreductase (EC 1.2.1.3), encoded by EHQ90729.1 or EHQ89449.1.

Genes: EHQ87840.1, EHQ90962.1, EHQ91062.1, EHQ88615.1, EHQ87838.1, EHQ87828.1, EHQ91570.1, EHQ87839.1, EHQ87845.1, EHQ87843.1, EHQ91763.1, EHQ90947.1, EHQ87842.1, EHQ87844.1, EHQ90729.1, EHQ89449.1, EHQ91764.1, EHQ90949.1, EHQ87841.1, EHQ90948.1, EHQ91728.1